A KEGG organism pathway
Organism: Bacillus anthracis Sterne (Prokaryotes > Bacteria > Bacilli > Bacillus)
The steps and any description are KEGG's general ones. This genome's genes are matched to them by orthology.

[Reaction sequence 1]
(1) L-Serine => O-Acetyl-L-serine. L-Serine + Acetyl-CoA <=> O-Acetyl-L-serine + CoA (R00586, EC 2.3.1.30). Catalysed by serine O-acetyltransferase: BAS0088.
(2) O-Acetyl-L-serine + Hydrogen sulfide => L-Cysteine. O-Acetyl-L-serine + Hydrogen sulfide <=> L-Cysteine + Acetate (R00897, EC 2.5.1.47). Catalysed by cysteine synthase: BAS0067, BAS1697.

[Reaction sequence 2]
(1) Sulfate <=> Adenylyl sulfate. ATP + Sulfate <=> Diphosphate + Adenylyl sulfate (R00529, EC 2.7.7.4). Catalysed by sulfate adenylyltransferase: BAS1331.
(2) Adenylyl sulfate => 3'-Phosphoadenylyl sulfate. ATP + Adenylyl sulfate <=> ADP + 3'-Phosphoadenylyl sulfate (R00509, EC 2.7.1.25). Catalysed by adenylylsulfate kinase: BAS1332.
(3) 3'-Phosphoadenylyl sulfate => Sulfite. Thioredoxin + 3'-Phosphoadenylyl sulfate <=> Thioredoxin disulfide + Sulfite + Adenosine 3',5'-bisphosphate (R02021, EC 1.8.4.8). Catalysed by phosphoadenosine phosphosulfate reductase: BAS1330.
(4) Sulfite <=> Hydrogen sulfide. Hydrogen sulfide + 3 NADP+ + 3 H2O <=> Sulfite + 3 NADPH + 3 H+ (R00858, EC 1.8.1.2). Catalysed by sulfite reductase (NADPH) flavoprotein alpha-component: BAS4651.

[Further reactions]
- Thiosulfate => Tetrathionate. 2 Thiosulfate + Decylubiquinone <=> Tetrathionate + Decylubiquinol (R07177, EC 1.8.5.2). Catalysed by thiosulfate dehydrogenase (quinone) large subunit: BAS0169, BAS4247.
- 3'-Phosphoadenylyl sulfate => Adenylyl sulfate. 3'-Phosphoadenylyl sulfate + H2O <=> Adenylyl sulfate + Orthophosphate (R00508, EC 3.1.3.7). Catalysed by bifunctional oligoribonuclease and PAP phosphatase NrnA: BAS4501.
- O-Succinyl-L-homoserine + Hydrogen sulfide => Succinate + L-Homocysteine. O-Succinyl-L-homoserine + Hydrogen sulfide <=> L-Homocysteine + Succinate (R01288, EC 2.5.1.48). Catalysed by cystathionine gamma-synthase: BAS4158.
- L-Homocysteine => Hydrogen sulfide. L-Homocysteine + H2O <=> Hydrogen sulfide + Ammonia + 2-Oxobutanoate (R01283, EC 4.4.1.2). Catalysed by cystathionine gamma-lyase / homocysteine desulfhydrase: BAS4268.
- Hydrogen sulfide => Polysulfide. n Hydrogen sulfide + n Quinone <=> Polysulfide + n Hydroquinone (R10152, EC 1.8.5.4). Catalysed by sulfide:quinone oxidoreductase: BAS2360.
- Thiosulfate => Sulfite. Thiosulfate + Cyanide ion <=> Sulfite + Thiocyanate (R01931, EC 2.8.1.1). Catalysed by thiosulfate/3-mercaptopyruvate sulfurtransferase: BAS1483.
- L-Homoserine => O-Succinyl-L-homoserine. Succinyl-CoA + L-Homoserine <=> CoA + O-Succinyl-L-homoserine (R01777, EC 2.3.1.46). Catalysed by homoserine O-acetyltransferase/O-succinyltransferase: BAS4629; homoserine O-succinyltransferase/O-acetyltransferase: BAS5257.
- Alkanesulfonate => Sulfite. Alkanesulfonate + Reduced FMN + Oxygen <=> Aldehyde + FMN + Sulfite + H2O (R07210, EC 1.14.14.5). Catalysed by alkanesulfonate monooxygenase: BAS2711.
- Methanesulfonic acid => Sulfite. Methanesulfonic acid + Reduced FMN + Oxygen <=> FMN + Sulfite + H2O + Formaldehyde (R10206, EC 1.14.14.34, 1.14.14.5). Catalysed by alkanesulfonate monooxygenase: BAS2711.

[Other genes on the map]
- BAS2713: sulfonate ABC transporter, sulfonate-binding protein, putative [K15553]
- BAS2712: sulfonate ABC transporter, permease protein, putative [K15554]
- BAS2714: sulfonate ABC transporter, ATP-binding protein, putative [K15555; EC 7.6.2.14]

The pathway described above: Sulfur metabolism - Bacillus anthracis Sterne
KEGG pathway bat00920
Class: Metabolism > Energy metabolism

[Modules complete in this genome]
- Cysteine biosynthesis, serine => cysteine (M00021)
